Lactobacillus rhamnosus strain ASCC 3016 (Tjmoutinho/Lactobacillus): Glycolysis / Gluconeogenesis
Organism: Lacticaseibacillus rhamnosus
23 reactions and 36 genes.
The model file names no subsystems; reactions are grouped by the subsystem or pathway that their identifiers have in BiGG, VMH, KEGG or MetaCyc, so a group may be only a fragment of its pathway.

1. ATP:oxaloacetate carboxy-lyase (transphosphorylating;phosphoenolpyruvate-forming), EC 4.1.1.49
   ATP + Oxaloacetate => ADP + CO2 + Phosphoenolpyruvate  (cytosol)
   Genes: 47715_._209_._peg_._2967

2. ITP:oxaloacetate carboxy-lyase (adding ITP; phosphoenolpyruvate-forming), EC 4.1.1.32
   Oxaloacetate + ITP <=> CO2 + Phosphoenolpyruvate + IDP  (cytosol)
   Genes: 47715_._209_._peg_._2760

3. ATP:pyruvate 2-O-phosphotransferase, EC 2.7.1.40
   ATP + Pyruvate <=> ADP + Phosphoenolpyruvate + H+  (cytosol)
   Genes: 47715_._209_._peg_._1823

4. 2-phospho-D-glycerate hydro-lyase (phosphoenolpyruvate-forming), EC 4.2.1.11
   2-Phospho-D-glycerate <=> H2O + Phosphoenolpyruvate  (cytosol)
   Genes: 47715_._209_._peg_._2253

5. Salicin 6-phosphate glucohydrolase, EC 3.2.1.86
   H2O + Salicin-6P => beta-D-Glucose 6-phosphate + Saligenin  (cytosol)
   Genes: (47715_._209_._peg_._1683 or 47715_._209_._peg_._1764 or 47715_._209_._peg_._2404 or 47715_._209_._peg_._2655 or 47715_._209_._peg_._3013) or (47715_._209_._peg_._1683 or 47715_._209_._peg_._1764 or 47715_._209_._peg_._2404 or 47715_._209_._peg_._2655 or 47715_._209_._peg_._3013)

6. beta-D-Glucose 6-phosphate ketol-isomerase, EC 5.3.1.9
   beta-D-Glucose 6-phosphate <=> D-fructose-6-phosphate  (cytosol)
   Genes: 47715_._209_._peg_._16 or 47715_._209_._peg_._2429

7. ATP:beta-D-glucose 6-phosphotransferase, EC 2.7.1.1, 2.7.1.2
   ATP + beta-D-Glucose <=> ADP + H+ + beta-D-Glucose 6-phosphate  (cytosol)
   Genes: 47715_._209_._peg_._2791

8. alpha-D-Glucose 6-phosphate ketol-isomerase, EC 5.1.3.15, 5.3.1.9
   D-glucose-6-phosphate <=> beta-D-Glucose 6-phosphate  (cytosol)
   Genes: 47715_._209_._peg_._16 or 47715_._209_._peg_._2429

9. D-Glyceraldehyde-3-phosphate:NAD+ oxidoreductase(phosphorylating), EC 1.2.1.12, 1.2.1.59
   NAD + Phosphate + Glyceraldehyde3-phosphate <=> NADH + H+ + 1,3-Bisphospho-D-glycerate  (cytosol)
   Genes: 47715_._209_._peg_._2250

10. ATP:3-phospho-D-glycerate 1-phosphotransferase, EC 2.7.2.3
   ATP + 3-Phosphoglycerate <=> ADP + 1,3-Bisphospho-D-glycerate  (cytosol)
   Genes: 47715_._209_._peg_._2251

11. 3-phospho-D-glycerate 1,2-phosphomutase, EC 5.4.2.1, 5.4.2.4
   H+ + 1,3-Bisphospho-D-glycerate <=> DPG  (cytosol)
   Genes: 47715_._209_._peg_._2229

12. GTP:oxaloacetate carboxy-lyase (adding GTP;phosphoenolpyruvate-forming), EC 4.1.1.32
   Oxaloacetate + GTP => CO2 + GDP + Phosphoenolpyruvate  (cytosol)
   Genes: 47715_._209_._peg_._2760

13. (S)-Lactate:NAD+ oxidoreductase, EC 1.1.1.27
   NAD + L-Lactate <=> NADH + Pyruvate + H+  (cytosol)
   Genes: (47715_._209_._peg_._1257 or 47715_._209_._peg_._1961 or 47715_._209_._peg_._431 or 47715_._209_._peg_._690) or (47715_._209_._peg_._1257 or 47715_._209_._peg_._1961 or 47715_._209_._peg_._431 or 47715_._209_._peg_._690)

14. pyruvate:thiamin diphosphate acetaldehydetransferase (decarboxylating), EC 1.2.4.1, 2.2.1.6, 4.1.1.1
   Pyruvate + TPP + H+ => CO2 + 2-Hydroxyethyl-ThPP  (cytosol)
   Genes: (47715_._209_._peg_._2041 or 47715_._209_._peg_._2042) or (47715_._209_._peg_._1956 and 47715_._209_._peg_._1957)

15. 2-(alpha-Hydroxyethyl)thiamine diphosphate:lipoamide, EC 1.2.4.1
   Lipoamide + 2-Hydroxyethyl-ThPP <=> TPP + S-Acetyldihydrolipoamide  (cytosol)
   Genes: 47715_._209_._peg_._1956 and 47715_._209_._peg_._1957

16. acetyl-CoA:enzyme N6-(dihydrolipoyl)lysine S-acetyltransferase, EC 2.3.1.12
   Acetyl-CoA + Dihydrolipoamide <=> CoA + S-Acetyldihydrolipoamide  (cytosol)
   Genes: 47715_._209_._peg_._1958 or 47715_._209_._peg_._1959

17. D-glyceraldehyde-3-phosphate aldose-ketose-isomerase, EC 5.3.1.1
   Glyceraldehyde3-phosphate <=> Glycerone-phosphate  (cytosol)
   Genes: 47715_._209_._peg_._986 or 47715_._209_._peg_._2252

18. D-Glucose-1-phosphate:D-glucose-1-phosphate 6-phosphotransferase, EC 2.7.1.41
   2 H+ + 2 Glucose-1-phosphate <=> D-Glucose + alpha-D-glucose-1,6-biphosphate  (cytosol)
   Genes: 47715_._209_._peg_._1356 or 47715_._209_._peg_._1652

19. D-glucose 1-epimerase, EC 5.1.3.3
   D-Glucose <=> beta-D-Glucose  (cytosol)
   Genes: 47715_._209_._peg_._2929 or 47715_._209_._peg_._488

20. Arbutin 6-phosphate glucohydrolase, EC 3.2.1.86
   H2O + Arbutin-6P => Quinol + beta-D-Glucose 6-phosphate  (cytosol)
   Genes: (47715_._209_._peg_._1683 or 47715_._209_._peg_._1764 or 47715_._209_._peg_._2404 or 47715_._209_._peg_._2655 or 47715_._209_._peg_._3013) or (47715_._209_._peg_._1683 or 47715_._209_._peg_._1764 or 47715_._209_._peg_._2404 or 47715_._209_._peg_._2655 or 47715_._209_._peg_._3013)

21. 2-Phospho-D-glycerate 2,3-phosphomutase, EC 5.4.2.1, 5.4.2.11, 5.4.2.12
   2-Phospho-D-glycerate <=> 3-Phosphoglycerate  (cytosol)
   Genes: 47715_._209_._peg_._2611 or 47715_._209_._peg_._877

22. Ethanol:NAD+ oxidoreductase, EC 1.1.1.1, 1.1.1.71
   NAD + Ethanol <=> NADH + H+ + Acetaldehyde  (cytosol)
   Genes: (47715_._209_._peg_._1337 or 47715_._209_._peg_._596) or (47715_._209_._peg_._1337 or 47715_._209_._peg_._596)

23. alpha-D-Glucose 1-phosphate 1,6-phosphomutase, EC 5.4.2.2, 5.4.2.5
   Glucose-1-phosphate <=> D-glucose-6-phosphate  (cytosol)
   Genes: 47715_._209_._peg_._2264